Pathway: Biosynthesis of amino acids - Pseudomonas rhizophila
KEGG pathway prhz01230
Organism: Pseudomonas rhizophila (Prokaryotes > Bacteria > other Gammaproteobacteria > Pseudomonas)
The steps and any description are KEGG's general ones. This genome's genes are matched to them by orthology.
Class: Pathway map

This map presents a modular architecture of the biosynthesis pathways of twenty amino acids, which may be viewed as consisting of the core part and its extensions. The core part is the KEGG module for conversion of three-carbon compounds from glyceraldehyde-3P to pyruvate, together with the pathways around serine and glycine. This KEGG module is the most conserved one in the KEGG MODULE database and is found in almost all the completely sequenced genomes. The extensions are the pathways containing the reaction modules RM001, RM033, RM032, and RM002 for biosynthesis of branched-chain amino acids (left) and basic amino acids (bottom), and the pathways for biosynthesis of histidine and aromatic amino acids (top right). It is interesting to note that the so-called essential amino acids that cannot be synthesized in human and other organisms generally appear in these extensions. Furthermore, the bottom extension of basic amino acids appears to be most divergent containing multiple pathways for lysine biosynthesis and multiple gene sets for arginine biosynthesis.

Valine/isoleucine biosynthesis, pyruvate => valine / 2-oxobutanoate => isoleucine (module M00019, complete in this genome):
(1) Pyruvate => (S)-2-Acetolactate. (S)-2-Acetolactate + CO2 <=> 2 Pyruvate (R00226, EC 2.2.1.6). Catalysed by acetolactate synthase I/II/III large subunit: CRX69_09605, CRX69_22745; acetolactate synthase I/III small subunit: CRX69_22740.
(2) (S)-2-Acetolactate <=> 3-Hydroxy-3-methyl-2-oxobutanoic acid (R05071, EC 1.1.1.86). Catalysed by ketol-acid reductoisomerase: CRX69_22735.
(3) 3-Hydroxy-3-methyl-2-oxobutanoic acid => (R)-2,3-Dihydroxy-3-methylbutanoate. (R)-2,3-Dihydroxy-3-methylbutanoate + NADP+ <=> 3-Hydroxy-3-methyl-2-oxobutanoic acid + NADPH + H+ (R04440, EC 1.1.1.86). Catalysed by ketol-acid reductoisomerase: CRX69_22735.
Alternative to steps 2-3: (S)-2-Acetolactate => (R)-2,3-Dihydroxy-3-methylbutanoate. (R)-2,3-Dihydroxy-3-methylbutanoate + NADP+ <=> (S)-2-Acetolactate + NADPH + H+ (R04439, EC 1.1.1.86). Catalysed by ketol-acid reductoisomerase: CRX69_22735.
(4) (R)-2,3-Dihydroxy-3-methylbutanoate => 3-Methyl-2-oxobutanoic acid. (R)-2,3-Dihydroxy-3-methylbutanoate <=> 3-Methyl-2-oxobutanoic acid + H2O (R04441, EC 4.2.1.9). Catalysed by dihydroxy-acid dehydratase: CRX69_00925, CRX69_21220.
(5) 3-Methyl-2-oxobutanoic acid <=> L-Valine. L-Valine + 2-Oxoglutarate <=> 3-Methyl-2-oxobutanoic acid + L-Glutamate (R01214, EC 2.6.1.42). Catalysed by branched-chain amino acid aminotransferase: CRX69_20205.
(6) New starting compound: 2-Oxobutanoate => (S)-2-Aceto-2-hydroxybutanoate. Pyruvate + 2-Oxobutanoate <=> (S)-2-Aceto-2-hydroxybutanoate + CO2 (R08648, EC 2.2.1.6). Catalysed by acetolactate synthase I/II/III large subunit: CRX69_09605, CRX69_22745; acetolactate synthase I/III small subunit: CRX69_22740.
(7) (S)-2-Aceto-2-hydroxybutanoate <=> (R)-3-Hydroxy-3-methyl-2-oxopentanoate (R05069, EC 1.1.1.86). Catalysed by ketol-acid reductoisomerase: CRX69_22735.
(8) (R)-3-Hydroxy-3-methyl-2-oxopentanoate => (R)-2,3-Dihydroxy-3-methylpentanoate. (R)-2,3-Dihydroxy-3-methylpentanoate + NADP+ <=> (R)-3-Hydroxy-3-methyl-2-oxopentanoate + NADPH + H+ (R05068, EC 1.1.1.86). Catalysed by ketol-acid reductoisomerase: CRX69_22735.
(9) (R)-2,3-Dihydroxy-3-methylpentanoate => (S)-3-Methyl-2-oxopentanoic acid. (R)-2,3-Dihydroxy-3-methylpentanoate <=> (S)-3-Methyl-2-oxopentanoic acid + H2O (R05070, EC 4.2.1.9). Catalysed by dihydroxy-acid dehydratase: CRX69_00925, CRX69_21220.
(10) (S)-3-Methyl-2-oxopentanoic acid <=> L-Isoleucine. L-Isoleucine + 2-Oxoglutarate <=> (S)-3-Methyl-2-oxopentanoic acid + L-Glutamate (R02199, EC 2.6.1.42). Catalysed by branched-chain amino acid aminotransferase: CRX69_20205.

Lysine biosynthesis, succinyl-DAP pathway, aspartate => lysine (module M00016, complete in this genome):
(1) L-Aspartate => 4-Phospho-L-aspartate. ATP + L-Aspartate <=> ADP + 4-Phospho-L-aspartate (R00480, EC 2.7.2.4). Catalysed by aspartate kinase: CRX69_05930.
(2) 4-Phospho-L-aspartate => L-Aspartate 4-semialdehyde. L-Aspartate 4-semialdehyde + Orthophosphate + NADP+ <=> 4-Phospho-L-aspartate + NADPH + H+ (R02291, EC 1.2.1.11). Catalysed by aspartate-semialdehyde dehydrogenase: asd (CRX69_14410).
(3) L-Aspartate 4-semialdehyde => (2S,4S)-4-Hydroxy-2,3,4,5-tetrahydrodipicolinate. L-Aspartate 4-semialdehyde + Pyruvate <=> (2S,4S)-4-Hydroxy-2,3,4,5-tetrahydrodipicolinate + H2O (R10147, EC 4.3.3.7). Catalysed by 4-hydroxy-tetrahydrodipicolinate synthase: CRX69_11910.
(4) (2S,4S)-4-Hydroxy-2,3,4,5-tetrahydrodipicolinate => 2,3,4,5-Tetrahydrodipicolinate. 2,3,4,5-Tetrahydrodipicolinate + NAD+ + H2O <=> (2S,4S)-4-Hydroxy-2,3,4,5-tetrahydrodipicolinate + NADH + H+ (R04198, EC 1.17.1.8). Catalysed by 4-hydroxy-tetrahydrodipicolinate reductase: CRX69_08030. Alternatively: 2,3,4,5-Tetrahydrodipicolinate + NADP+ + H2O <=> (2S,4S)-4-Hydroxy-2,3,4,5-tetrahydrodipicolinate + NADPH + H+ (R04199, EC 1.17.1.8). Catalysed by 4-hydroxy-tetrahydrodipicolinate reductase: CRX69_08030.
(5) 2,3,4,5-Tetrahydrodipicolinate => N-Succinyl-2-L-amino-6-oxoheptanedioate. Succinyl-CoA + 2,3,4,5-Tetrahydrodipicolinate + H2O <=> CoA + N-Succinyl-2-L-amino-6-oxoheptanedioate (R04365, EC 2.3.1.117). Catalysed by 2,3,4,5-tetrahydropyridine-2,6-dicarboxylate N-succinyltransferase: dapD (CRX69_03675).
(6) N-Succinyl-2-L-amino-6-oxoheptanedioate => N-Succinyl-LL-2,6-diaminoheptanedioate. N-Succinyl-LL-2,6-diaminoheptanedioate + 2-Oxoglutarate <=> N-Succinyl-2-L-amino-6-oxoheptanedioate + L-Glutamate (R04475, EC 2.6.1.17). Catalysed by acetylornithine/N-succinyldiaminopimelate aminotransferase: CRX69_08840; N-succinyldiaminopimelate aminotransferase: dapC (CRX69_03710).
(7) N-Succinyl-LL-2,6-diaminoheptanedioate => LL-2,6-Diaminoheptanedioate. N-Succinyl-LL-2,6-diaminoheptanedioate + H2O <=> Succinate + LL-2,6-Diaminoheptanedioate (R02734, EC 3.5.1.18). Catalysed by succinyl-diaminopimelate desuccinylase: CRX69_03655.
(8) LL-2,6-Diaminoheptanedioate <=> meso-2,6-Diaminoheptanedioate (R02735, EC 5.1.1.7). Catalysed by diaminopimelate epimerase: CRX69_00390, dapF (CRX69_11250), CRX69_14165.
(9) meso-2,6-Diaminoheptanedioate => L-Lysine. meso-2,6-Diaminoheptanedioate <=> L-Lysine + CO2 (R00451, EC 4.1.1.20). Catalysed by diaminopimelate decarboxylase: lysA (CRX69_00395).

Shikimate pathway, phosphoenolpyruvate + erythrose-4P => chorismate (module M00022, complete in this genome):
(1) Phosphoenolpyruvate + D-Erythrose 4-phosphate => 2-Dehydro-3-deoxy-D-arabino-heptonate 7-phosphate. Phosphoenolpyruvate + D-Erythrose 4-phosphate + H2O <=> 2-Dehydro-3-deoxy-D-arabino-heptonate 7-phosphate + Orthophosphate (R01826, EC 2.5.1.54). Catalysed by 3-deoxy-7-phosphoheptulonate synthase: CRX69_13240, CRX69_13320, CRX69_19445.
(2) 2-Dehydro-3-deoxy-D-arabino-heptonate 7-phosphate => 3-Dehydroquinate. 2-Dehydro-3-deoxy-D-arabino-heptonate 7-phosphate <=> 3-Dehydroquinate + Orthophosphate (R03083, EC 4.2.3.4). Catalysed by 3-dehydroquinate synthase: CRX69_01360.
(3) 3-Dehydroquinate => 3-Dehydroshikimate. 3-Dehydroquinate <=> 3-Dehydroshikimate + H2O (R03084, EC 4.2.1.10). Catalysed by 3-dehydroquinate dehydratase II: aroQ (CRX69_02645), aroQ (CRX69_23330).
(4) 3-Dehydroshikimate => Shikimate. Shikimate + NADP+ <=> 3-Dehydroshikimate + NADPH + H+ (R02413, EC 1.1.1.25). Catalysed by shikimate dehydrogenase: CRX69_26650.
(5) Shikimate => Shikimate 3-phosphate. ATP + Shikimate <=> ADP + Shikimate 3-phosphate (R02412, EC 2.7.1.71). Catalysed by shikimate kinase: CRX69_01355.
(6) Shikimate 3-phosphate => 5-O-(1-Carboxyvinyl)-3-phosphoshikimate. Phosphoenolpyruvate + Shikimate 3-phosphate <=> Orthophosphate + 5-O-(1-Carboxyvinyl)-3-phosphoshikimate (R03460, EC 2.5.1.19). Catalysed by cyclohexadieny/prephenate dehydrogenase / 3-phosphoshikimate 1-carboxyvinyltransferase: CRX69_12980.
(7) 5-O-(1-Carboxyvinyl)-3-phosphoshikimate => Chorismate. 5-O-(1-Carboxyvinyl)-3-phosphoshikimate <=> Chorismate + Orthophosphate (R01714, EC 4.2.3.5). Catalysed by chorismate synthase: CRX69_06740.

Histidine biosynthesis, PRPP => histidine (module M00026, complete in this genome):
(1) 5-Phospho-alpha-D-ribose 1-diphosphate => 1-(5-Phospho-D-ribosyl)-ATP. 1-(5-Phospho-D-ribosyl)-ATP + Diphosphate <=> ATP + 5-Phospho-alpha-D-ribose 1-diphosphate (R01071, EC 2.4.2.17). Catalysed by ATP phosphoribosyltransferase: CRX69_08500; ATP phosphoribosyltransferase regulatory subunit: CRX69_02190.
(2) 1-(5-Phospho-D-ribosyl)-ATP => Phosphoribosyl-AMP. 1-(5-Phospho-D-ribosyl)-ATP + H2O <=> Phosphoribosyl-AMP + Diphosphate (R04035, EC 3.6.1.31). Catalysed by phosphoribosyl-ATP pyrophosphohydrolase: CRX69_01220.
(3) Phosphoribosyl-AMP => 5-(5-Phospho-D-ribosylaminoformimino)-1-(5-phosphoribosyl)-imidazole-4-carboxamide. Phosphoribosyl-AMP + H2O <=> 5-(5-Phospho-D-ribosylaminoformimino)-1-(5-phosphoribosyl)-imidazole-4-carboxamide (R04037, EC 3.5.4.19). Catalysed by phosphoribosyl-AMP cyclohydrolase: CRX69_01225.
(4) 5-(5-Phospho-D-ribosylaminoformimino)-1-(5-phosphoribosyl)-imidazole-4-carboxamide <=> N-(5'-Phospho-D-1'-ribulosylformimino)-5-amino-1-(5''-phospho-D-ribosyl)-4-imidazolecarboxamide (R04640, EC 5.3.1.16). Catalysed by phosphoribosylformimino-5-aminoimidazole carboxamide ribotide isomerase: hisA (CRX69_24915).
(5) N-(5'-Phospho-D-1'-ribulosylformimino)-5-amino-1-(5''-phospho-D-ribosyl)-4-imidazolecarboxamide => D-erythro-1-(Imidazol-4-yl)glycerol 3-phosphate. N-(5'-Phospho-D-1'-ribulosylformimino)-5-amino-1-(5''-phospho-D-ribosyl)-4-imidazolecarboxamide + L-Glutamine <=> D-erythro-1-(Imidazol-4-yl)glycerol 3-phosphate + 1-(5'-Phosphoribosyl)-5-amino-4-imidazolecarboxamide + L-Glutamate (R04558, EC 4.3.2.10). Catalysed by imidazole glycerol-phosphate synthase subunit HisF: CRX69_24910; imidazole glycerol-phosphate synthase subunit HisH: CRX69_24925.
(6) D-erythro-1-(Imidazol-4-yl)glycerol 3-phosphate => 3-(Imidazol-4-yl)-2-oxopropyl phosphate. D-erythro-1-(Imidazol-4-yl)glycerol 3-phosphate <=> 3-(Imidazol-4-yl)-2-oxopropyl phosphate + H2O (R03457, EC 4.2.1.19). Catalysed by imidazoleglycerol-phosphate dehydratase: CRX69_24930.
(7) 3-(Imidazol-4-yl)-2-oxopropyl phosphate => L-Histidinol phosphate. L-Histidinol phosphate + 2-Oxoglutarate <=> 3-(Imidazol-4-yl)-2-oxopropyl phosphate + L-Glutamate (R03243, EC 2.6.1.9). Catalysed by histidinol-phosphate aminotransferase: CRX69_08510, CRX69_12975.
(8) L-Histidinol phosphate => L-Histidinol. Reaction R03013. No gene is listed for this step.
(9) L-Histidinol => L-Histidinal. L-Histidinol + NAD+ <=> L-Histidinal + NADH + H+ (R03012, EC 1.1.1.23). Catalysed by histidinol dehydrogenase: hisD (CRX69_08505).
(10) L-Histidinal => L-Histidine. L-Histidinal + H2O + NAD+ <=> L-Histidine + NADH + H+ (R01163, EC 1.1.1.23). Catalysed by histidinol dehydrogenase: hisD.

Tryptophan biosynthesis, chorismate => tryptophan (module M00023, complete in this genome):
(1) Chorismate => Anthranilate. Chorismate + Ammonia <=> Anthranilate + Pyruvate + H2O (R00985, EC 4.1.3.27). Catalysed by anthranilate synthase component I: CRX69_23790; anthranilate synthase component II: CRX69_23780. Alternatively: Chorismate + L-Glutamine <=> Anthranilate + Pyruvate + L-Glutamate (R00986, EC 4.1.3.27). Catalysed by anthranilate synthase component I: CRX69_23790; anthranilate synthase component II: CRX69_23780.
(2) Anthranilate => N-(5-Phospho-D-ribosyl)anthranilate. N-(5-Phospho-D-ribosyl)anthranilate + Diphosphate <=> Anthranilate + 5-Phospho-alpha-D-ribose 1-diphosphate (R01073, EC 2.4.2.18). Catalysed by anthranilate phosphoribosyltransferase: trpD (CRX69_23775).
(3) N-(5-Phospho-D-ribosyl)anthranilate <=> 1-(2-Carboxyphenylamino)-1-deoxy-D-ribulose 5-phosphate (R03509, EC 5.3.1.24). Catalysed by phosphoribosylanthranilate isomerase: CRX69_14430.
(4) 1-(2-Carboxyphenylamino)-1-deoxy-D-ribulose 5-phosphate => Indoleglycerol phosphate. 1-(2-Carboxyphenylamino)-1-deoxy-D-ribulose 5-phosphate <=> Indoleglycerol phosphate + CO2 + H2O (R03508, EC 4.1.1.48). Catalysed by indole-3-glycerol phosphate synthase: CRX69_23770.
(5) Indoleglycerol phosphate => L-Tryptophan. L-Serine + Indoleglycerol phosphate <=> L-Tryptophan + D-Glyceraldehyde 3-phosphate + H2O (R02722, EC 4.2.1.20). Catalysed by tryptophan synthase alpha chain: CRX69_26925; tryptophan synthase beta chain: trpB (CRX69_26920).

Ornithine biosynthesis, glutamate => ornithine (module M00028, complete in this genome):
(1) L-Glutamate => N-Acetyl-L-glutamate. Acetyl-CoA + L-Glutamate <=> CoA + N-Acetyl-L-glutamate (R00259, EC 2.3.1.1). Catalysed by glutamate N-acetyltransferase / amino-acid N-acetyltransferase: CRX69_09845; amino-acid N-acetyltransferase: argA (CRX69_00770).
(2) N-Acetyl-L-glutamate => N-Acetyl-L-glutamate 5-phosphate. ATP + N-Acetyl-L-glutamate <=> ADP + N-Acetyl-L-glutamate 5-phosphate (R02649, EC 2.7.2.8). Catalysed by acetylglutamate kinase: argB (CRX69_00190).
(3) N-Acetyl-L-glutamate 5-phosphate => N-Acetyl-L-glutamate 5-semialdehyde. N-Acetyl-L-glutamate 5-semialdehyde + Orthophosphate + NADP+ <=> N-Acetyl-L-glutamate 5-phosphate + NADPH + H+ (R03443, EC 1.2.1.38). Catalysed by N-acetyl-gamma-glutamyl-phosphate reductase: CRX69_23715.
(4) N-Acetyl-L-glutamate 5-semialdehyde => N-Acetylornithine. N-Acetylornithine + 2-Oxoglutarate <=> N-Acetyl-L-glutamate 5-semialdehyde + L-Glutamate (R02283, EC 2.6.1.11). Catalysed by acetylornithine/N-succinyldiaminopimelate aminotransferase: CRX69_08840.
(5) N-Acetylornithine => L-Ornithine. N-Acetylornithine + H2O <=> Acetate + L-Ornithine (R00669, EC 3.5.1.16). Catalysed by acetylornithine deacetylase: CRX69_00765, argE (CRX69_15670), argE (CRX69_16985). Alternatively: N-Acetylornithine + L-Glutamate <=> L-Ornithine + N-Acetyl-L-glutamate (R02282, EC 2.3.1.35). Catalysed by glutamate N-acetyltransferase / amino-acid N-acetyltransferase: CRX69_09845.

Glycolysis, core module involving three-carbon compounds (module M00002, complete in this genome):
(1) Glycerone phosphate <=> D-Glyceraldehyde 3-phosphate. D-Glyceraldehyde 3-phosphate <=> Glycerone phosphate (R01015, EC 5.3.1.1). Catalysed by triosephosphate isomerase (TIM): CRX69_08080.
(2) D-Glyceraldehyde 3-phosphate <=> 3-Phospho-D-glyceroyl phosphate. D-Glyceraldehyde 3-phosphate + Orthophosphate + NAD+ <=> 3-Phospho-D-glyceroyl phosphate + NADH + H+ (R01061, EC 1.2.1.12). Catalysed by glyceraldehyde 3-phosphate dehydrogenase (phosphorylating): gap (CRX69_04555), CRX69_22110.
(3) 3-Phospho-D-glyceroyl phosphate <=> 3-Phospho-D-glycerate. ATP + 3-Phospho-D-glycerate <=> ADP + 3-Phospho-D-glyceroyl phosphate (R01512, EC 2.7.2.3). Catalysed by phosphoglycerate kinase: pgk (CRX69_24485).
(4) 3-Phospho-D-glycerate <=> 2-Phospho-D-glycerate. 2-Phospho-D-glycerate <=> 3-Phospho-D-glycerate (R01518, EC 5.4.2.12). Catalysed by 2,3-bisphosphoglycerate-independent phosphoglycerate mutase: CRX69_24880.
(5) 2-Phospho-D-glycerate <=> Phosphoenolpyruvate. 2-Phospho-D-glycerate <=> Phosphoenolpyruvate + H2O (R00658, EC 4.2.1.11). Catalysed by enolase 1/2/3: CRX69_03825.
(6) Phosphoenolpyruvate => Pyruvate. ATP + Pyruvate <=> ADP + Phosphoenolpyruvate (R00200, EC 2.7.1.40). Catalysed by pyruvate kinase: pyk (CRX69_06810), pyk (CRX69_09720).

Threonine biosynthesis, aspartate => homoserine => threonine (module M00018, complete in this genome):
(1) L-Aspartate => 4-Phospho-L-aspartate. Reaction R00480 (CRX69_05930), as in step 1 of module M00016.
(2) 4-Phospho-L-aspartate => L-Aspartate 4-semialdehyde. Reaction R02291 (asd), as in step 2 of module M00016.
(3) L-Aspartate 4-semialdehyde => L-Homoserine. L-Homoserine + NAD+ <=> L-Aspartate 4-semialdehyde + NADH + H+ (R01773, EC 1.1.1.3). Catalysed by homoserine dehydrogenase: CRX69_03415, CRX69_07760. Alternatively: L-Homoserine + NADP+ <=> L-Aspartate 4-semialdehyde + NADPH + H+ (R01775, EC 1.1.1.3). Catalysed by homoserine dehydrogenase: CRX69_03415, CRX69_07760.
(4) L-Homoserine => O-Phospho-L-homoserine. ATP + L-Homoserine <=> ADP + O-Phospho-L-homoserine (R01771, EC 2.7.1.39). Catalysed by phosphoserine / homoserine phosphotransferase: thrH (CRX69_11350); homoserine kinase type II: CRX69_26485.
(5) O-Phospho-L-homoserine => L-Threonine. O-Phospho-L-homoserine + H2O <=> L-Threonine + Orthophosphate (R01466, EC 4.2.3.1). Catalysed by threonine synthase: CRX69_03420.

Pentose phosphate pathway, non-oxidative phase, fructose-6P => ribose-5P (module M00007, complete in this genome):
(1) D-Fructose 6-phosphate + D-Glyceraldehyde 3-phosphate <=> D-Erythrose 4-phosphate + D-Xylulose 5-phosphate (R01067, EC 2.2.1.1). Catalysed by transketolase: tkt (CRX69_24495).
(2) D-Erythrose 4-phosphate + D-Fructose 6-phosphate <=> Sedoheptulose 7-phosphate + D-Glyceraldehyde 3-phosphate. Sedoheptulose 7-phosphate + D-Glyceraldehyde 3-phosphate <=> D-Erythrose 4-phosphate + D-Fructose 6-phosphate (R08575, EC 2.2.1.2). Catalysed by transaldolase: tal (CRX69_22020).
(3) Sedoheptulose 7-phosphate + D-Glyceraldehyde 3-phosphate <=> D-Ribose 5-phosphate + D-Xylulose 5-phosphate (R01641, EC 2.2.1.1). Catalysed by transketolase: tkt.
(4) D-Xylulose 5-phosphate <=> D-Ribulose 5-phosphate. D-Ribulose 5-phosphate <=> D-Xylulose 5-phosphate (R01529, EC 5.1.3.1). Catalysed by ribulose-phosphate 3-epimerase: CRX69_23800.
(5) D-Ribulose 5-phosphate <=> D-Ribose 5-phosphate. D-Ribose 5-phosphate <=> D-Ribulose 5-phosphate (R01056, EC 5.3.1.6). Catalysed by ribose 5-phosphate isomerase A: CRX69_25410.

Serine biosynthesis, glycerate-3P => serine (module M00020, complete in this genome):
(1) 3-Phospho-D-glycerate <=> 3-Phosphonooxypyruvate. 3-Phospho-D-glycerate + NAD+ <=> 3-Phosphonooxypyruvate + NADH + H+ (R01513, EC 1.1.1.95). Catalysed by D-3-phosphoglycerate dehydrogenase / 2-oxoglutarate reductase: CRX69_21130, CRX69_25380.
(2) 3-Phosphonooxypyruvate <=> O-Phospho-L-serine. O-Phospho-L-serine + 2-Oxoglutarate <=> 3-Phosphonooxypyruvate + L-Glutamate (R04173, EC 2.6.1.52). Catalysed by phosphoserine aminotransferase: CRX69_12965.
(3) O-Phospho-L-serine => L-Serine. O-Phospho-L-serine + H2O <=> L-Serine + Orthophosphate (R00582, EC 3.1.3.3). Catalysed by phosphoserine phosphatase: serB (CRX69_02090); phosphoserine / homoserine phosphotransferase: thrH.

Phenylalanine biosynthesis, chorismate => phenylpyruvate => phenylalanine (module M00024, complete in this genome):
(1) Chorismate <=> Prephenate (R01715, EC 5.4.99.5). Catalysed by chorismate mutase: CRX69_24830; chorismate mutase / prephenate dehydratase: CRX69_12970.
(2) Prephenate => Phenylpyruvate. Prephenate <=> Phenylpyruvate + H2O + CO2 (R01373, EC 4.2.1.51, 4.2.1.91). Catalysed by cyclohexadienyl dehydratase: CRX69_05820; chorismate mutase / prephenate dehydratase: CRX69_12970.
(3) Phenylpyruvate => L-Phenylalanine. L-Phenylalanine + 2-Oxoglutarate <=> Phenylpyruvate + L-Glutamate (R00694, EC 2.6.1.1, 2.6.1.57, 2.6.1.9). Catalysed by aspartate aminotransferase: CRX69_12410; histidinol-phosphate aminotransferase: CRX69_08510, CRX69_12975; aromatic-amino-acid transaminase: CRX69_14320.

Tyrosine biosynthesis, chorismate => arogenate => tyrosine (module M00040, complete in this genome):
(1) Chorismate => Prephenate. Reaction R01715 (CRX69_24830, CRX69_12970), as in step 1 of module M00024.
(2) Prephenate => L-Arogenate. Oxaloacetate + L-Arogenate <=> L-Aspartate + Prephenate (R01731, EC 2.6.1.57). Catalysed by aromatic-amino-acid transaminase: CRX69_14320.
(3) L-Arogenate => L-Tyrosine. L-Arogenate + NAD+ <=> L-Tyrosine + CO2 + NADH + H+ (R00732, EC 1.3.1.43). Catalysed by cyclohexadieny/prephenate dehydrogenase / 3-phosphoshikimate 1-carboxyvinyltransferase: CRX69_12980.

Citrate cycle, first carbon oxidation, oxaloacetate => 2-oxoglutarate (module M00010, complete in this genome):
(1) Oxaloacetate + Acetyl-CoA => Citrate. Citrate + CoA <=> Acetyl-CoA + H2O + Oxaloacetate (R00351, EC 2.3.3.1, 2.3.3.5). Catalysed by citrate synthase: gltA (CRX69_06880), CRX69_21145; 2-methylcitrate synthase: CRX69_11385.
(2) Citrate => Isocitrate. Citrate <=> cis-Aconitate + H2O (R01325, EC 4.2.1.3). Catalysed by aconitate hydratase: acnA (CRX69_22240); aconitate hydratase 2 / 2-methylisocitrate dehydratase: acnB (CRX69_16035). Then: Isocitrate <=> cis-Aconitate + H2O (R01900, EC 4.2.1.3). Catalysed by aconitate hydratase: acnA; aconitate hydratase 2 / 2-methylisocitrate dehydratase: acnB. Alternatively: Citrate <=> Isocitrate (R01324, EC 4.2.1.3). Catalysed by aconitate hydratase: acnA; aconitate hydratase 2 / 2-methylisocitrate dehydratase: acnB.
(3) Isocitrate => 2-Oxoglutarate. Isocitrate + NADP+ <=> Oxalosuccinate + NADPH + H+ (R01899, EC 1.1.1.42). Catalysed by isocitrate dehydrogenase: CRX69_15340, CRX69_15345. Then: Oxalosuccinate <=> 2-Oxoglutarate + CO2 (R00268, EC 1.1.1.42). Catalysed by isocitrate dehydrogenase: CRX69_15340, CRX69_15345. Alternatively: Isocitrate + NADP+ <=> 2-Oxoglutarate + CO2 + NADPH + H+ (R00267, EC 1.1.1.42). Catalysed by isocitrate dehydrogenase: CRX69_15340, CRX69_15345.

Proline biosynthesis, glutamate => proline (module M00015, complete in this genome):
(1) L-Glutamate => L-Glutamyl 5-phosphate. ATP + L-Glutamate <=> ADP + L-Glutamyl 5-phosphate (R00239, EC 2.7.2.11). Catalysed by glutamate 5-kinase: CRX69_23110.
(2) L-Glutamyl 5-phosphate => L-Glutamate 5-semialdehyde. L-Glutamate 5-semialdehyde + Orthophosphate + NADP+ <=> L-Glutamyl 5-phosphate + NADPH + H+ (R03313, EC 1.2.1.41). Catalysed by glutamate-5-semialdehyde dehydrogenase: CRX69_07540.
(3) L-Glutamate 5-semialdehyde => (S)-1-Pyrroline-5-carboxylate. L-Glutamate 5-semialdehyde <=> (S)-1-Pyrroline-5-carboxylate + H2O (R03314). Non-enzymatic.
(4) (S)-1-Pyrroline-5-carboxylate => L-Proline. L-Proline + NADP+ <=> (S)-1-Pyrroline-5-carboxylate + NADPH + H+ (R01251, EC 1.5.1.2). Catalysed by pyrroline-5-carboxylate reductase: CRX69_01105, CRX69_21655.

Arginine biosynthesis, ornithine => arginine (module M00844, complete in this genome):
(1) Carbamoyl phosphate + L-Ornithine => L-Citrulline. Carbamoyl phosphate + L-Ornithine <=> Orthophosphate + L-Citrulline (R01398, EC 2.1.3.3). Catalysed by ornithine carbamoyltransferase: CRX69_04505, argF (CRX69_10185).
(2) L-Citrulline + L-Aspartate => N-(L-Arginino)succinate. ATP + L-Citrulline + L-Aspartate <=> AMP + Diphosphate + N-(L-Arginino)succinate (R01954, EC 6.3.4.5). Catalysed by argininosuccinate synthase: CRX69_10235.
(3) N-(L-Arginino)succinate => L-Arginine + Fumarate. N-(L-Arginino)succinate <=> Fumarate + L-Arginine (R01086, EC 4.3.2.1). Catalysed by argininosuccinate lyase: argH (CRX69_00445), argH (CRX69_03005), CRX69_15780.

Cysteine biosynthesis, serine => cysteine (module M00021, complete in this genome):
(1) L-Serine => O-Acetyl-L-serine. L-Serine + Acetyl-CoA <=> O-Acetyl-L-serine + CoA (R00586, EC 2.3.1.30). Catalysed by serine O-acetyltransferase: cysE (CRX69_03170).
(2) O-Acetyl-L-serine + Hydrogen sulfide => L-Cysteine. O-Acetyl-L-serine + Hydrogen sulfide <=> L-Cysteine + Acetate (R00897, EC 2.5.1.47). Catalysed by cysteine synthase: CRX69_04390, cysK (CRX69_12105).

Methionine biosynthesis, aspartate => homoserine => methionine (module M00017, partly present):
(1) L-Aspartate => 4-Phospho-L-aspartate. Reaction R00480 (CRX69_05930), as in step 1 of module M00016.
(2) 4-Phospho-L-aspartate => L-Aspartate 4-semialdehyde. Reaction R02291 (asd), as in step 2 of module M00016.
(3) L-Aspartate 4-semialdehyde => L-Homoserine. Reaction R01773 (CRX69_03415, CRX69_07760), as in step 3 of module M00018. Alternatively: Reaction R01775 (CRX69_03415, CRX69_07760), as in step 3 of module M00018.
(4) L-Homoserine => O-Succinyl-L-homoserine. Succinyl-CoA + L-Homoserine <=> CoA + O-Succinyl-L-homoserine (R01777, EC 2.3.1.46). Catalysed by homoserine O-acetyltransferase/O-succinyltransferase: CRX69_01095.
(5) O-Succinyl-L-homoserine => L-Cystathionine. Reaction R03260. No gene is listed for this step.
(6) From the product of step 3: L-Homoserine => O-Phospho-L-homoserine. Reaction R01771 (thrH, CRX69_26485), as in step 4 of module M00018.
(7) O-Phospho-L-homoserine => L-Cystathionine. Reaction R13363. No gene is listed for this step.
(8) L-Cystathionine => L-Homocysteine. L-Cystathionine + H2O <=> L-Homocysteine + Ammonia + Pyruvate (R01286, EC 4.4.1.13). Catalysed by cysteine-S-conjugate beta-lyase: CRX69_17515.
(9) L-Homocysteine => L-Methionine. 5-Methyltetrahydrofolate + L-Homocysteine <=> Tetrahydrofolate + L-Methionine (R00946, EC 2.1.1.13). Catalysed by 5-methyltetrahydrofolate--homocysteine methyltransferase: CRX69_19250. Alternatively: 5-Methyltetrahydropteroyltri-L-glutamate + L-Homocysteine <=> Tetrahydropteroyltri-L-glutamate + L-Methionine (R04405, EC 2.1.1.14). Catalysed by 5-methyltetrahydropteroyltriglutamate--homocysteine methyltransferase: CRX69_09590.

Tyrosine biosynthesis, chorismate => HPP => tyrosine (module M00025, partly present):
(1) Chorismate => Prephenate. Reaction R01715 (CRX69_24830, CRX69_12970), as in step 1 of module M00024.
(2) Prephenate => 3-(4-Hydroxyphenyl)pyruvate. Prephenate + NAD+ <=> 3-(4-Hydroxyphenyl)pyruvate + CO2 + NADH + H+ (R01728, EC 1.3.1.12). Catalysed by cyclohexadieny/prephenate dehydrogenase / 3-phosphoshikimate 1-carboxyvinyltransferase: CRX69_12980.
(3) 3-(4-Hydroxyphenyl)pyruvate => L-Tyrosine. L-Tyrosine + 2-Oxoglutarate <=> 3-(4-Hydroxyphenyl)pyruvate + L-Glutamate (R00734, EC 2.6.1.1, 2.6.1.57, 2.6.1.9). Catalysed by aspartate aminotransferase: CRX69_12410; histidinol-phosphate aminotransferase: CRX69_08510, CRX69_12975; aromatic-amino-acid transaminase: CRX69_14320.

Isoleucine biosynthesis, pyruvate => 2-oxobutanoate (module M00535, partly present):
(1) Pyruvate => (R)-2-Methylmalate. Reaction R07399. No gene is listed for this step.
(2) (R)-2-Methylmalate => 2-Methylmaleate. (R)-2-Methylmalate <=> 2-Methylmaleate + H2O (R03896, EC 4.2.1.35). Catalysed by 3-isopropylmalate/(R)-2-methylmalate dehydratase large subunit: leuC (CRX69_14390), leuC (CRX69_21055); 3-isopropylmalate/(R)-2-methylmalate dehydratase small subunit: leuD (CRX69_14395), leuD (CRX69_21060).
(3) 2-Methylmaleate => D-erythro-3-Methylmalate. 2-Methylmaleate + H2O <=> D-erythro-3-Methylmalate (R03898, EC 4.2.1.35). Catalysed by 3-isopropylmalate/(R)-2-methylmalate dehydratase large subunit: leuC; 3-isopropylmalate/(R)-2-methylmalate dehydratase small subunit: leuD.
(4) D-erythro-3-Methylmalate => 2-Oxobutanoate. 2-Oxobutanoate + CO2 + NADH + H+ <=> D-erythro-3-Methylmalate + NAD+ (R00994, EC 1.1.1.85). Catalysed by 3-isopropylmalate dehydrogenase: leuB (CRX69_14405).

Further reactions:
N-Acetyl-L-citrulline => L-Citrulline. N-Acetyl-L-citrulline + H2O <=> Acetate + L-Citrulline (R09107, EC 3.5.1.16). Catalysed by acetylornithine deacetylase: CRX69_00765, argE.
L-Threonine => 2-Oxobutanoate. L-Threonine <=> 2-Oxobutanoate + Ammonia (R00996, EC 4.3.1.19). Catalysed by threonine dehydratase: CRX69_08875, ilvA (CRX69_17165), CRX69_21335, ilvA (CRX69_25415).
L-Methionine => S-Adenosyl-L-methionine. Orthophosphate + Diphosphate + S-Adenosyl-L-methionine <=> ATP + L-Methionine + H2O (R00177, EC 2.5.1.6). Catalysed by S-adenosylmethionine synthetase: CRX69_24505.
D-Fructose 1,6-bisphosphate <=> D-Glyceraldehyde 3-phosphate. D-Fructose 1,6-bisphosphate <=> Glycerone phosphate + D-Glyceraldehyde 3-phosphate (R01068, EC 4.1.2.13). Catalysed by fructose-bisphosphate aldolase, class II: fba (CRX69_24470).
L-Arogenate => L-Phenylalanine. L-Arogenate <=> L-Phenylalanine + H2O + CO2 (R00691, EC 4.2.1.51, 4.2.1.91). Catalysed by cyclohexadienyl dehydratase: CRX69_05820; chorismate mutase / prephenate dehydratase: CRX69_12970.
D-Ribose 5-phosphate => 5-Phospho-alpha-D-ribose 1-diphosphate. ATP + D-Ribose 5-phosphate <=> AMP + 5-Phospho-alpha-D-ribose 1-diphosphate (R01049, EC 2.7.6.1). Catalysed by ribose-phosphate pyrophosphokinase: CRX69_22560.
L-Aspartate 4-semialdehyde => L-2,4-Diaminobutanoate. L-Glutamate + L-Aspartate 4-semialdehyde <=> 2-Oxoglutarate + L-2,4-Diaminobutanoate (R06977, EC 2.6.1.76). Catalysed by diaminobutyrate-2-oxoglutarate transaminase: CRX69_13595, CRX69_21525.
Pyruvate => Oxaloacetate. ATP + Pyruvate + HCO3- <=> ADP + Orthophosphate + Oxaloacetate (R00344, EC 6.4.1.1). Catalysed by pyruvate carboxylase subunit A: CRX69_25960; pyruvate carboxylase subunit B: oadA (CRX69_25955).
3-Methyl-2-oxobutanoic acid => alpha-Isopropylmalate. alpha-Isopropylmalate + CoA <=> Acetyl-CoA + 3-Methyl-2-oxobutanoic acid + H2O (R01213, EC 2.3.3.13). Catalysed by 2-isopropylmalate synthase: leuA (CRX69_03275).
alpha-Isopropylmalate => (2R,3S)-3-Isopropylmalate. (2R,3S)-3-Isopropylmalate <=> alpha-Isopropylmalate (R10170, EC 4.2.1.33). Catalysed by 3-isopropylmalate/(R)-2-methylmalate dehydratase large subunit: leuC; 3-isopropylmalate/(R)-2-methylmalate dehydratase small subunit: leuD.
(2R,3S)-3-Isopropylmalate => 4-Methyl-2-oxopentanoate. (2R,3S)-3-Isopropylmalate + NAD+ <=> 4-Methyl-2-oxopentanoate + CO2 + NADH + H+ (R10052, EC 1.1.1.85). Catalysed by 3-isopropylmalate dehydrogenase: leuB.
L-Aspartate <=> Oxaloacetate. L-Aspartate + 2-Oxoglutarate <=> Oxaloacetate + L-Glutamate (R00355, EC 2.6.1.1). Catalysed by aspartate aminotransferase: CRX69_12410.
L-Aspartate => L-Asparagine. ATP + L-Aspartate + L-Glutamine + H2O <=> AMP + Diphosphate + L-Asparagine + L-Glutamate (R00578, EC 6.3.5.4). Catalysed by asparagine synthase (glutamine-hydrolysing): CRX69_12850.
L-Glutamate => L-Glutamine. ATP + L-Glutamate + Ammonia <=> ADP + Orthophosphate + L-Glutamine (R00253, EC 6.3.1.2). Catalysed by glutamine synthetase: CRX69_00820, CRX69_00830, CRX69_06010, CRX69_12000, CRX69_15120, glnA (CRX69_24825).
L-Glutamine => L-Glutamate. 2 L-Glutamate + NADP+ <=> L-Glutamine + 2-Oxoglutarate + NADPH + H+ (R00114, EC 1.4.1.13). Catalysed by glutamate synthase (NADPH) large chain: CRX69_01375; glutamate synthase (NADPH) small chain: CRX69_01380.
L-Threonine <=> Glycine. L-Threonine <=> Glycine + Acetaldehyde (R00751, EC 4.1.2.48). Catalysed by threonine aldolase: CRX69_05920, CRX69_24235.
Glycine <=> L-Serine. 5,10-Methylenetetrahydrofolate + Glycine + H2O <=> Tetrahydrofolate + L-Serine (R00945, EC 2.1.2.1). Catalysed by glycine hydroxymethyltransferase: glyA (CRX69_23195), glyA (CRX69_24225).
L-Serine => Pyruvate. L-Serine <=> Pyruvate + Ammonia (R00220, EC 4.3.1.17, 4.3.1.19). Catalysed by L-serine dehydratase: CRX69_10080, CRX69_24360; threonine dehydratase: CRX69_08875, ilvA, CRX69_21335.
2-Oxoglutarate <=> L-Glutamate. L-Alanine + 2-Oxoglutarate <=> Pyruvate + L-Glutamate (R00258, EC 2.6.1.2). Catalysed by alanine-synthesizing transaminase: CRX69_13355.
(S)-1-Pyrroline-5-carboxylate => L-Proline. L-Proline + NAD+ <=> (S)-1-Pyrroline-5-carboxylate + NADH + H+ (R01248, EC 1.5.1.2). Catalysed by pyrroline-5-carboxylate reductase: CRX69_01105, CRX69_21655.
O-Phospho-L-serine => L-Cysteine. O-Phospho-L-serine + Hydrogen sulfide <=> L-Cysteine + Orthophosphate (R07274, EC 2.5.1.47). Catalysed by cysteine synthase: CRX69_04390, cysK.
L-Phenylalanine => L-Tyrosine. Tetrahydrobiopterin + L-Phenylalanine + Oxygen <=> Dihydrobiopterin + L-Tyrosine + H2O (R01795, EC 1.14.16.1). Catalysed by phenylalanine-4-hydroxylase: CRX69_12420.
O-Acetyl-L-serine => S-Sulfo-L-cysteine. O-Acetyl-L-serine + Thiosulfate <=> S-Sulfo-L-cysteine + Acetate (R03132, EC 2.5.1.144). Catalysed by S-sulfo-L-cysteine synthase (O-acetyl-L-serine-dependent): CRX69_06185.
L-Histidinol => L-Histidine. L-Histidinol + 2 NAD+ + H2O <=> L-Histidine + 2 NADH + 2 H+ (R01158, EC 1.1.1.23). Catalysed by histidinol dehydrogenase: hisD.
L-Leucine <=> 4-Methyl-2-oxopentanoate. L-Leucine + 2-Oxoglutarate <=> 4-Methyl-2-oxopentanoate + L-Glutamate (R01090, EC 2.6.1.42). Catalysed by branched-chain amino acid aminotransferase: CRX69_20205.

Modules complete in this genome:
Valine/isoleucine biosynthesis, pyruvate => valine / 2-oxobutanoate => isoleucine (M00019)
Serine biosynthesis, glycerate-3P => serine (M00020)
Cysteine biosynthesis, serine => cysteine (M00021)
Shikimate pathway, phosphoenolpyruvate + erythrose-4P => chorismate (M00022)
Tryptophan biosynthesis, chorismate => tryptophan (M00023)
Phenylalanine biosynthesis, chorismate => phenylpyruvate => phenylalanine (M00024)
Histidine biosynthesis, PRPP => histidine (M00026)
Ornithine biosynthesis, glutamate => ornithine (M00028)
Tyrosine biosynthesis, chorismate => arogenate => tyrosine (M00040)
Citrate cycle, first carbon oxidation, oxaloacetate => 2-oxoglutarate (M00010)
Glycolysis, core module involving three-carbon compounds (M00002)
PRPP biosynthesis, ribose-5P => PRPP (M00005)
Pentose phosphate pathway, non-oxidative phase, fructose-6P => ribose-5P (M00007)
Proline biosynthesis, glutamate => proline (M00015)
Lysine biosynthesis, succinyl-DAP pathway, aspartate => lysine (M00016)
Threonine biosynthesis, aspartate => homoserine => threonine (M00018)
Isoleucine biosynthesis, threonine => 2-oxobutanoate => isoleucine (M00570)
Leucine biosynthesis, 2-oxoisovalerate => 2-oxoisocaproate (M00432)
Arginine biosynthesis, ornithine => arginine (M00844)
